One subsystem of AGORA 1.03 Lachnospiraceae bacterium sp. 8_1_57FAA, a genome-scale metabolic model of Lachnospiraceae bacterium sp. 8_1_57FAA: 5 reactions and 6 genes.

- Fumarate + H2O <-> (S)-malate(2-) in the cytosol. Fumarase (EC 4.2.1.2), encoded by 665951.3.peg.2706 or 665951.3.peg.2707.
- (S)-malate(2-) + NAD+ -> CO2 + NADH + pyruvate in the cytosol. malic enzyme (NAD) (EC 1.1.1.38, 1.1.1.39), encoded by 665951.3.peg.636.
- Isocitrate + NADP+ -> 2-Oxoglutarate + CO2 + NADPH in the cytosol. Isocitrate Dehydrogenase (NADP), encoded by 665951.3.peg.310.
- Citrate + CoA + H+ <-> Acetyl-CoA + H2O + Oxaloacetate in the cytosol. Oxaloacetate synthase, reversible, encoded by 665951.3.peg.2559.
- ATP + Oxaloacetate <-> ADP + CO2 + Phosphoenolpyruvate in the cytosol. phosphoenolpyruvate carboxykinase, encoded by 665951.3.peg.2674.

Subsystem: Citric acid cycle